A KEGG organism pathway
Organism: Bacillus sp. WR11 (Prokaryotes > Bacteria > Bacilli > Bacillus)
Genes are placed on KEGG's reference pathway by orthology. The organism may not use every step.
Only part of this genome's gene assignments is listed here.

## Genes
* flgB (D9C22_08645): flagellar basal-body rod protein FlgB [K02387]
* flgC (D9C22_08650): flagellar basal-body rod protein FlgC [K02388]
* flgK (D9C22_18995): flagellar hook-associated protein 1 [K02396]
* flgM (D9C22_19005): negative regulator of flagellin synthesis FlgM [K02398]
* flhA (D9C22_08755): flagellar biosynthesis protein FlhA [K02400]
* fliE (D9C22_08655): flagellar hook-basal body complex protein FliE [K02408]
* fliF (D9C22_08660): flagellar M-ring protein FliF [K02409]
* fliI (D9C22_08675): flagellum-specific ATP synthase [K02412; EC 7.4.2.8]
* fliM (D9C22_08715): flagellar motor switch protein FliM [K02416]
* fliP (D9C22_08735): flagellar biosynthesis protein FliP [K02419]
* fliQ (D9C22_08740): flagellar biosynthesis protein FliQ [K02420]
* D9C22_08745: flagellar biosynthesis protein FliR [K02421]
* motP (D9C22_15890): flagellar motor protein MotP [K02556]
* rpoN (D9C22_18385): RNA polymerase sigma-54 factor [K03092]

This pathway is Flagellar assembly - Bacillus sp. WR11.
KEGG pathway bawr02040
Class: Cellular Processes > Cell motility
